A KEGG organism pathway
Organism: Verminephrobacter eiseniae (Prokaryotes > Bacteria > Betaproteobacteria > Verminephrobacter) (part 6 of 9)
Genes are placed on KEGG's reference pathway by orthology. The organism may not use every step.

[Further reactions]
Hydroxypyruvate <=> D-Glycerate. D-Glycerate + NADP+ <=> Hydroxypyruvate + NADPH + H+ (R01392, EC 1.1.1.79, 1.1.1.81). Catalysed by glyoxylate/hydroxypyruvate/2-ketogluconate reductase: Veis_2069; glyoxylate/hydroxypyruvate reductase: Veis_0512.
D-Ribulose 1-phosphate <=> Glycerone phosphate. D-Ribulose 1-phosphate <=> Glycerone phosphate + Glycolaldehyde (R12696, EC 4.1.2.17). Catalysed by L-fuculose-phosphate aldolase: Veis_2019.
Demethylmenaquinol <=> Menaquinol. Demethylmenaquinol + S-Adenosyl-L-methionine <=> Menaquinol + S-Adenosyl-L-homocysteine (R09736, EC 2.1.1.163). Catalysed by demethylmenaquinone methyltransferase / 2-methoxy-6-polyprenyl-1,4-benzoquinol methylase: Veis_1318.
Xylitol <=> D-Xylulose. Xylitol + NAD+ <=> D-Xylulose + NADH + H+ (R01896, EC 1.1.1.14). Catalysed by L-iditol 2-dehydrogenase: Veis_2683.
D-Xylulose <=> D-Xylulose 5-phosphate. ATP + D-Xylulose <=> ADP + D-Xylulose 5-phosphate (R01639, EC 2.7.1.17). Catalysed by xylulokinase: Veis_1877, Veis_2076, Veis_3164.
Cob(II)yrinate a,c diamide <=> Adenosyl cobyrinate a,c diamide. 2 ATP + 2 Cob(II)yrinate a,c diamide + [Reduced NADPH---hemoprotein reductase] <=> 2 Triphosphate + 2 Adenosyl cobyrinate a,c diamide + [Oxidized NADPH---hemoprotein reductase] (R12184, EC 2.5.1.17). Catalysed by cob(I)alamin adenosyltransferase: Veis_4777.
Adenosyl cobyrinate a,c diamide <=> Adenosyl cobyrinate hexaamide. Adenosyl cobyrinate a,c diamide + 4 L-Glutamine + 4 ATP + 4 H2O <=> Adenosyl cobyrinate hexaamide + 4 L-Glutamate + 4 Orthophosphate + 4 ADP (R05225, EC 6.3.5.10). Catalysed by adenosylcobyric acid synthase: Veis_4778.
Adenosyl cobyrinate hexaamide <=> Adenosyl cobinamide. ATP + Adenosyl cobyrinate hexaamide + (R)-1-Aminopropan-2-ol <=> ADP + Orthophosphate + Adenosyl cobinamide (R07302, EC 6.3.1.10). Catalysed by adenosylcobinamide-phosphate synthase: Veis_0320.
Adenosyl cobyrinate hexaamide <=> Adenosyl cobinamide phosphate. Adenosyl cobyrinate hexaamide + D-1-Aminopropan-2-ol O-phosphate + ATP <=> Adenosyl cobinamide phosphate + ADP + Orthophosphate (R06529, EC 6.3.1.10). Catalysed by adenosylcobinamide-phosphate synthase: Veis_0320.
trans-Cinnamate <=> cis-3-(3-Carboxyethenyl)-3,5-cyclohexadiene-1,2-diol. trans-Cinnamate + Oxygen + NADH + H+ <=> cis-3-(3-Carboxyethenyl)-3,5-cyclohexadiene-1,2-diol + NAD+ (R06783, EC 1.14.12.19). Catalysed by 3-phenylpropionate/trans-cinnamate dioxygenase ferredoxin reductase component: Veis_4603.
trans-3-Hydroxycinnamate <=> trans-2,3-Dihydroxycinnamate. trans-3-Hydroxycinnamate + Oxygen + NADH + H+ <=> trans-2,3-Dihydroxycinnamate + H2O + NAD+ (R06787, EC 1.14.13.127). Catalysed by 3-(3-hydroxy-phenyl)propionate hydroxylase: Veis_3422, Veis_3440, Veis_4632.
Coproporphyrin III <=> Fe-coproporphyrin III. Fe-coproporphyrin III + 2 H+ <=> Coproporphyrin III + Fe2+ (R11329, EC 4.99.1.9). Catalysed by protoporphyrin/coproporphyrin ferrochelatase: Veis_1574.
D-Mannose 6-phosphate <=> D-Mannose 1-phosphate (R01818, EC 5.4.2.8). Catalysed by phosphomannomutase: Veis_2559.
L-Galactose <=> L-Galactono-1,4-lactone. L-Galactose + NAD+ <=> L-Galactono-1,4-lactone + NADH + H+ (R07675, EC 1.1.1.122). Catalysed by D-threo-aldose 1-dehydrogenase: Veis_0846.
Oxaloacetate <=> L-Aspartate. L-Aspartate + 2-Oxoglutarate <=> Oxaloacetate + L-Glutamate (R00355, EC 2.6.1.1). Catalysed by aspartate aminotransferase: Veis_2902.
Pyruvate <=> L-Alanine. L-Alanine + 2-Oxoglutarate <=> Pyruvate + L-Glutamate (R00258, EC 2.6.1.2). Catalysed by alanine-synthesizing transaminase: Veis_2662.
N-Acetyl-L-citrulline <=> L-Citrulline. N-Acetyl-L-citrulline + H2O <=> Acetate + L-Citrulline (R09107, EC 3.5.1.16). Catalysed by acetylornithine deacetylase: Veis_0268, Veis_0744.
Anthraniloyl-CoA <=> 2-Methylquinolin-4-ol. Anthraniloyl-CoA + 2 Malonyl-CoA <=> 2-Methylquinolin-4-ol + 3 CO2 + 3 CoA (R12049, EC 2.3.1.-). Catalysed by acyl carrier protein: Veis_3249.
Indoleglycerol phosphate <=> Indole. Indoleglycerol phosphate <=> Indole + D-Glyceraldehyde 3-phosphate (R02340, EC 4.2.1.20). Catalysed by tryptophan synthase alpha chain: Veis_4867; tryptophan synthase beta chain: Veis_4868; tryptophan synthase beta chain: Veis_1286.
Acetyl phosphate <=> Acetyl-CoA. Acetyl-CoA + Orthophosphate <=> CoA + Acetyl phosphate (R00230, EC 2.3.1.8). Catalysed by phosphate acetyltransferase: Veis_3998.
Acetate <=> Acetyl-CoA. ATP + Acetate + CoA <=> AMP + Diphosphate + Acetyl-CoA (R00235, EC 6.2.1.1). Catalysed by acetyl-CoA synthetase: Veis_3218.
L-Gulonate <=> L-Gulono-1,4-lactone. L-Gulono-1,4-lactone + H2O <=> L-Gulonate (R02933, EC 3.1.1.17). Catalysed by gluconolactonase: Veis_1531, Veis_3148.
2-Aminomuconate semialdehyde <=> 2-Aminomuconate. 2-Aminomuconate semialdehyde + NAD+ + H2O <=> 2-Aminomuconate + H+ + NADH (R03889, EC 1.2.1.32). Catalysed by aminomuconate-semialdehyde/2-hydroxymuconate-6-semialdehyde dehydrogenase: Veis_2787.
5,10-Methylenetetrahydrofolate <=> 5-Methyltetrahydrofolate. 5-Methyltetrahydrofolate + NAD+ <=> 5,10-Methylenetetrahydrofolate + NADH + H+ (R07168, EC 1.5.1.54). Catalysed by methylenetetrahydrofolate reductase (NADH): Veis_0654.
O-Phospho-L-serine <=> N-[(2S)-2-Amino-2-carboxyethyl]-L-glutamate. O-Phospho-L-serine + L-Glutamate <=> N-[(2S)-2-Amino-2-carboxyethyl]-L-glutamate + Orthophosphate (R11705, EC 2.5.1.140). Catalysed by N-(2-amino-2-carboxyethyl)-L-glutamate synthase: Veis_1207.
5-Aminopentanal <=> 5-Aminopentanoate. 5-Aminopentanal + NAD+ + H2O <=> 5-Aminopentanoate + NADH + H+ (R12215, EC 1.2.1.19). Catalysed by aminobutyraldehyde dehydrogenase: Veis_3304.
Thiamin monophosphate <=> Thiamine. Thiamin monophosphate + H2O <=> Thiamine + Orthophosphate (R02135, EC 3.1.3.100). Catalysed by ribosome biogenesis GTPase / thiamine phosphate phosphatase: Veis_0321.
L-Tryptophan <=> Tryptamine. L-Tryptophan <=> Tryptamine + CO2 (R00685, EC 4.1.1.105, 4.1.1.28). Catalysed by aromatic-L-amino-acid/L-tryptophan decarboxylase: Veis_4529.
2-trans,6-trans-Farnesal <=> Farnesoic acid. 2-trans,6-trans-Farnesal + NAD+ + H2O <=> Farnesoic acid + NADH + H+ (R08146, EC 1.2.1.3). Catalysed by aldehyde dehydrogenase (NAD+): Veis_2689, Veis_3004, Veis_3509, Veis_4500.
Benzylsuccinate <=> Benzylsuccinyl-CoA. Benzylsuccinate + Succinyl-CoA <=> Benzylsuccinyl-CoA + Succinate (R05588, EC 2.8.3.15). Catalysed by benzylsuccinate CoA-transferase BbsF subunit: Veis_4269.
Benzylsuccinyl-CoA <=> E-Phenylitaconyl-CoA. Benzylsuccinyl-CoA + 2 Electron-transferring flavoprotein <=> E-Phenylitaconyl-CoA + 2 Reduced electron-transferring flavoprotein (R05584, EC 1.3.8.3). Catalysed by (R)-benzylsuccinyl-CoA dehydrogenase: Veis_2517.
E-Phenylitaconyl-CoA <=> (2S)-[(R)-Hydroxy(phenyl)methyl]succinyl-CoA. E-Phenylitaconyl-CoA + H2O <=> (2S)-[(R)-Hydroxy(phenyl)methyl]succinyl-CoA (R05599, EC 4.2.1.180). Catalysed by (E)-benzylidenesuccinyl-CoA hydratase: Veis_4267.
8-Amino-7-oxononanoate <=> 7,8-Diaminononanoate. S-Adenosyl-L-methionine + 8-Amino-7-oxononanoate <=> S-Adenosyl-4-methylthio-2-oxobutanoate + 7,8-Diaminononanoate (R03231, EC 2.6.1.62). Catalysed by adenosylmethionine---8-amino-7-oxononanoate aminotransferase: Veis_1234.
Maleic acid <=> Fumarate (R01087, EC 5.2.1.1). Catalysed by maleate isomerase: Veis_4205, Veis_4472.
L-Threonine <=> 2-Oxobutanoate. L-Threonine <=> 2-Oxobutanoate + Ammonia (R00996, EC 4.3.1.19). Catalysed by threonine dehydratase: Veis_0303, Veis_2151, Veis_4911.
S-Adenosyl-L-homocysteine <=> S-Ribosyl-L-homocysteine. S-Adenosyl-L-homocysteine + H2O <=> S-Ribosyl-L-homocysteine + Adenine (R00194, EC 3.2.2.9). Catalysed by adenosylhomocysteine nucleosidase: Veis_4426.
7,8-Dihydroneopterin 3'-triphosphate <=> 6-Pyruvoyltetrahydropterin. 7,8-Dihydroneopterin 3'-triphosphate <=> 6-Pyruvoyltetrahydropterin + Triphosphate (R04286, EC 4.2.3.12). Catalysed by 6-pyruvoyltetrahydropterin/6-carboxytetrahydropterin synthase: Veis_1235.
L-Tyrosine <=> Tyramine. L-Tyrosine <=> Tyramine + CO2 (R00736, EC 4.1.1.28). Catalysed by aromatic-L-amino-acid/L-tryptophan decarboxylase: Veis_4529.
Ammonia <=> L-Glutamine. ATP + L-Glutamate + Ammonia <=> ADP + Orthophosphate + L-Glutamine (R00253, EC 6.3.1.2). Catalysed by glutamine synthetase: Veis_0110, Veis_0825, Veis_3034, Veis_3154.
(2R)-3-Sulfolactate <=> 3-Sulfopyruvate. (2R)-3-Sulfolactate + NAD+ <=> 3-Sulfopyruvate + NADH + H+ (R07136, EC 1.1.1.37). Catalysed by malate dehydrogenase: Veis_4356.
L-Arginine <=> L-Ornithine + Urea. L-Arginine + H2O <=> L-Ornithine + Urea (R00551, EC 3.5.3.1). Catalysed by arginase: Veis_0965.
Sedoheptulose 7-phosphate <=> D-glycero-beta-D-manno-Heptose 7-phosphate (R05645, EC 5.3.1.28). Catalysed by D-sedoheptulose 7-phosphate isomerase: Veis_0629.
D-glycero-beta-D-manno-Heptose 1,7-bisphosphate <=> D-glycero-beta-D-manno-Heptose 1-phosphate. D-glycero-beta-D-manno-Heptose 1,7-bisphosphate + H2O <=> D-glycero-beta-D-manno-Heptose 1-phosphate + Orthophosphate (R05647, EC 3.1.3.82). Catalysed by D-glycero-D-manno-heptose 1,7-bisphosphate phosphatase: Veis_2164.
3-Oxopropanoate <=> Acetyl-CoA. 3-Oxopropanoate + CoA + NAD+ <=> Acetyl-CoA + CO2 + NADH + H+ (R00705, EC 1.2.1.18, 1.2.1.27). Catalysed by malonate-semialdehyde dehydrogenase (acetylating) / methylmalonate-semialdehyde dehydrogenase: Veis_3532, Veis_4438.
3-Oxopropanoate <=> Acetyl-CoA. 3-Oxopropanoate + CoA + NADP+ <=> Acetyl-CoA + CO2 + NADPH + H+ (R00706, EC 1.2.1.18). Catalysed by malonate-semialdehyde dehydrogenase (acetylating) / methylmalonate-semialdehyde dehydrogenase: Veis_3532, Veis_4438.
2-Hydroxy-5-carboxymethylmuconate semialdehyde <=> 5-Carboxymethyl-2-hydroxymuconate. 2-Hydroxy-5-carboxymethylmuconate semialdehyde + NAD+ + H2O <=> 5-Carboxymethyl-2-hydroxymuconate + NADH + H+ (R04418, EC 1.1.1.312). Catalysed by 2-hydroxy-4-carboxymuconate semialdehyde hemiacetal dehydrogenase: Veis_0171.
D-Altronate <=> 2-Dehydro-3-deoxy-D-gluconate. D-Altronate <=> 2-Dehydro-3-deoxy-D-gluconate + H2O (R01540, EC 4.2.1.7). Catalysed by altronate dehydratase small subunit: Veis_3805; altronate dehydratase large subunit: Veis_3804.
Acetoacetate <=> (R)-3-Hydroxybutanoate. (R)-3-Hydroxybutanoate + NAD+ <=> Acetoacetate + NADH + H+ (R01361, EC 1.1.1.30). Catalysed by 3-hydroxybutyrate dehydrogenase: Veis_2973, Veis_4364.
1-Dephospho-KDO2-lipid A <=> 1-PEtN-KDO2-lipid A. Phosphatidylethanolamine + 1-Dephospho-KDO2-lipid A <=> Diacylglycerol + 1-PEtN-KDO2-lipid A (R12202, EC 2.7.8.43). Catalysed by lipid A ethanolaminephosphotransferase: Veis_4349.
3-Aminopropanal <=> beta-Alanine. 3-Aminopropanal + NAD+ + H2O <=> beta-Alanine + NADH + H+ (R00904, EC 1.2.1.3). Catalysed by aldehyde dehydrogenase (NAD+): Veis_2689, Veis_3004, Veis_3509, Veis_4500.
1D-myo-Inositol 3-phosphate <=> myo-Inositol. 1D-myo-Inositol 3-phosphate + H2O <=> myo-Inositol + Orthophosphate (R01187, EC 3.1.3.25). Catalysed by myo-inositol-1(or 4)-monophosphatase: Veis_4248.
gamma-L-Glutamylputrescine <=> gamma-Glutamyl-gamma-aminobutyraldehyde. gamma-L-Glutamylputrescine + H2O + Oxygen <=> gamma-Glutamyl-gamma-aminobutyraldehyde + Ammonia + Hydrogen peroxide (R07415, EC 1.4.3.-). Catalysed by gamma-glutamylputrescine oxidase: Veis_0826.
5-Hydroxy-L-tryptophan <=> Serotonin. 5-Hydroxy-L-tryptophan <=> Serotonin + CO2 (R02701, EC 4.1.1.28). Catalysed by aromatic-L-amino-acid/L-tryptophan decarboxylase: Veis_4529.
3,4-Dihydroxy-L-phenylalanine <=> Dopamine. 3,4-Dihydroxy-L-phenylalanine <=> Dopamine + CO2 (R02080, EC 4.1.1.28). Catalysed by aromatic-L-amino-acid/L-tryptophan decarboxylase: Veis_4529.
6-Phospho-D-gluconate <=> 2-Dehydro-3-deoxy-6-phospho-D-gluconate. 6-Phospho-D-gluconate <=> 2-Dehydro-3-deoxy-6-phospho-D-gluconate + H2O (R02036, EC 4.2.1.12). Catalysed by phosphogluconate dehydratase: Veis_2570.
(S)-Malate <=> Pyruvate + CO2. (S)-Malate + NADP+ <=> Pyruvate + CO2 + NADPH + H+ (R00216, EC 1.1.1.40). Catalysed by malate dehydrogenase (oxaloacetate-decarboxylating)(NADP+): Veis_0807, Veis_1646.
Sulfate <=> Adenylyl sulfate. ATP + Sulfate <=> Diphosphate + Adenylyl sulfate (R00529, EC 2.7.7.4). Catalysed by sulfate adenylyltransferase subunit 1: Veis_4331; sulfate adenylyltransferase subunit 2: Veis_4332.
3'-Phosphoadenylyl sulfate <=> Sulfite. Thioredoxin + 3'-Phosphoadenylyl sulfate <=> Thioredoxin disulfide + Sulfite + Adenosine 3',5'-bisphosphate (R02021, EC 1.8.4.8). Catalysed by phosphoadenosine phosphosulfate reductase: Veis_4333.
Sulfite <=> Hydrogen sulfide. Hydrogen sulfide + 3 NADP+ + 3 H2O <=> Sulfite + 3 NADPH + 3 H+ (R00858, EC 1.8.1.2). Catalysed by sulfite reductase (NADPH) hemoprotein beta-component: Veis_4335.
D-Galactose <=> alpha-D-Galactose (R10619, EC 5.1.3.3). Catalysed by aldose 1-epimerase: Veis_0912, Veis_1137, Veis_2029.
1-Acyl-sn-glycerol 3-phosphate <=> Phosphatidate. Phosphatidate + CoA <=> 1-Acyl-sn-glycerol 3-phosphate + Acyl-CoA (R02241, EC 2.3.1.51). Catalysed by 1-acyl-sn-glycerol-3-phosphate acyltransferase: Veis_1512, Veis_2165.
(S)-1-Pyrroline-5-carboxylate <=> L-Proline. L-Proline + NAD+ <=> (S)-1-Pyrroline-5-carboxylate + NADH + H+ (R01248, EC 1.5.1.2). Catalysed by pyrroline-5-carboxylate reductase: Veis_2325.
Prephenate <=> L-Arogenate. Oxaloacetate + L-Arogenate <=> L-Aspartate + Prephenate (R01731, EC 2.6.1.57). Catalysed by aromatic-amino-acid transaminase: Veis_2370.
L-Arogenate <=> L-Phenylalanine. L-Arogenate <=> L-Phenylalanine + H2O + CO2 (R00691, EC 4.2.1.51). Catalysed by chorismate mutase / prephenate dehydratase: Veis_3121.
Methanol <=> Formaldehyde. Methanol + 2 Ferricytochrome cL <=> Formaldehyde + 2 Ferrocytochrome cL + 2 H+ (R01146, EC 1.1.2.10, 1.1.2.7). Catalysed by methanol dehydrogenase (cytochrome c) subunit 1: Veis_1829; methanol dehydrogenase (cytochrome c) subunit 2: Veis_1826; lanthanide-dependent methanol dehydrogenase: Veis_4972.
Hexadecanoic acid <=> Palmitoyl-CoA. ATP + Hexadecanoic acid + CoA <=> AMP + Palmitoyl-CoA + Diphosphate (R01280, EC 6.2.1.3). Catalysed by long-chain-fatty-acid---CoA ligase: Veis_1683, Veis_2551, Veis_2725, Veis_3437, Veis_3839, Veis_3874, Veis_4099.
Ubiquinone + NADH + H+ => Ubiquinol + NAD+. Ubiquinone + NADH + H+ + 4 H+ <=> Ubiquinol + NAD+ + 4 H+ (R11945, EC 7.1.1.2). Catalysed by NADH-quinone oxidoreductase subunit A: Veis_2813; NADH-quinone oxidoreductase subunit B: Veis_2812; NADH-quinone oxidoreductase subunit C: Veis_2811; NADH-quinone oxidoreductase subunit D: Veis_2810; NADH-quinone oxidoreductase subunit E: Veis_2809; NADH-quinone oxidoreductase subunit F: Veis_2808; NADH-quinone oxidoreductase subunit G: Veis_2807; NADH-quinone oxidoreductase subunit H: Veis_2806; NADH-quinone oxidoreductase subunit I: Veis_2805; NADH-quinone oxidoreductase subunit J: Veis_2804; NADH-quinone oxidoreductase subunit K: Veis_2803; NADH-quinone oxidoreductase subunit L: Veis_2802; NADH-quinone oxidoreductase subunit M: Veis_2801; NADH-quinone oxidoreductase subunit N: Veis_2800.
D-Ribose 5-phosphate <=> 5-Phospho-alpha-D-ribose 1-diphosphate. ATP + D-Ribose 5-phosphate <=> AMP + 5-Phospho-alpha-D-ribose 1-diphosphate (R01049, EC 2.7.6.1). Catalysed by ribose-phosphate pyrophosphokinase: Veis_0951.
Anthranilate <=> Catechol. Anthranilate + Oxygen + NADH + H+ <=> Catechol + Ammonia + CO2 + NAD+ (R00823, EC 1.14.12.1). Catalysed by anthranilate 1,2-dioxygenase large subunit: Veis_4605; anthranilate 1,2-dioxygenase small subunit: Veis_4604.
Anthranilate <=> Catechol. Anthranilate + Oxygen + NADPH + H+ <=> Catechol + Ammonia + CO2 + NADP+ (R00825, EC 1.14.12.1). Catalysed by anthranilate 1,2-dioxygenase large subunit: Veis_4605; anthranilate 1,2-dioxygenase small subunit: Veis_4604.
2-Oxoadipate <=> Glutaryl-CoA. 2-Oxoadipate + CoA + NAD+ <=> Glutaryl-CoA + CO2 + NADH + H+ (R01933, EC 1.2.1.-). Catalysed by dihydrolipoyl dehydrogenase: Veis_1917, Veis_3977; 2-oxoglutarate dehydrogenase E2 component (dihydrolipoamide succinyltransferase): Veis_3978.
6-Deoxy-6-sulfo-D-fructose <=> 6-Deoxy-6-sulfo-D-fructose 1-phosphate. ATP + 6-Deoxy-6-sulfo-D-fructose <=> ADP + 6-Deoxy-6-sulfo-D-fructose 1-phosphate (R10970, EC 2.7.1.184). Catalysed by sulfofructose kinase: Veis_0799.
Malonyl-[acyl-carrier protein] + Hexadecanoyl-[acp] <=> 3-Oxostearoyl-[acp]. Hexadecanoyl-[acp] + Malonyl-[acyl-carrier protein] <=> 3-Oxostearoyl-[acp] + Acyl-carrier protein + CO2 (R07762, EC 2.3.1.179, 2.3.1.41). Catalysed by 3-oxoacyl-[acyl-carrier-protein] synthase I: Veis_2160; 3-oxoacyl-[acyl-carrier-protein] synthase II: Veis_3248.
3-Oxostearoyl-[acp] <=> (3R)-3-Hydroxyoctadecanoyl-[acyl-carrier protein]. 3-Oxostearoyl-[acp] + NADPH + H+ <=> (3R)-3-Hydroxyoctadecanoyl-[acyl-carrier protein] + NADP+ (R07763, EC 1.1.1.100). Catalysed by 3-oxoacyl-[acyl-carrier protein] reductase: Veis_0666, Veis_0957, Veis_0996, Veis_1543, Veis_1551, Veis_1882, Veis_2183, Veis_2187, Veis_2673, Veis_2876, Veis_3005, Veis_3250, Veis_3556, Veis_4114.
(3R)-3-Hydroxyoctadecanoyl-[acyl-carrier protein] <=> (2E)-Octadecenoyl-[acp]. (3R)-3-Hydroxyoctadecanoyl-[acyl-carrier protein] <=> (2E)-Octadecenoyl-[acp] + H2O (R07764, EC 2.3.1.-, 4.2.1.-). Catalysed by 3-hydroxyacyl-[acyl-carrier-protein] dehydratase: Veis_1449.
(2E)-Octadecenoyl-[acp] <=> Octadecanoyl-[acyl-carrier protein]. (2E)-Octadecenoyl-[acp] + NADH + H+ <=> Octadecanoyl-[acyl-carrier protein] + NAD+ (R07765, EC 1.3.1.9). Catalysed by enoyl-[acyl-carrier protein] reductase I: Veis_3815.
Retinol <=> Retinal. Retinol + NAD+ <=> Retinal + NADH + H+ (R02124, EC 1.1.1.1). Catalysed by S-(hydroxymethyl)glutathione dehydrogenase / alcohol dehydrogenase: Veis_4025.
CoA <=> Acyl-carrier protein. CoA + Apo-[acyl-carrier protein] <=> Adenosine 3',5'-bisphosphate + Acyl-carrier protein (R01625, EC 2.7.8.7, 2.7.8.-). Catalysed by holo-[acyl-carrier protein] synthase: Veis_2548; 4'-phosphopantetheinyl transferase: Veis_1317, Veis_2444.
Acetyl-CoA <=> Malonyl-CoA. Malonyl-CoA <=> Acetyl-CoA + CO2 (R00233, EC 4.1.1.9). Catalysed by malonyl-CoA decarboxylase: Veis_2754.
Acetoacetyl-CoA <=> Acetoacetate. Succinyl-CoA + Acetoacetate <=> Succinate + Acetoacetyl-CoA (R00410, EC 2.8.3.5). Catalysed by 3-oxoacid CoA-transferase subunit A: Veis_2608; 3-oxoacid CoA-transferase subunit B: Veis_2607.
Acetoacetyl-CoA <=> Acetoacetate. ATP + Acetoacetate + CoA <=> AMP + Diphosphate + Acetoacetyl-CoA (R01357, EC 6.2.1.16). Catalysed by acetoacetyl-CoA synthetase: Veis_3179.
Acetoacetyl-CoA <=> (S)-3-Hydroxybutanoyl-CoA. (S)-3-Hydroxybutanoyl-CoA + NADP+ <=> Acetoacetyl-CoA + NADPH + H+ (R01976, EC 1.1.1.157). Catalysed by 3-hydroxybutyryl-CoA dehydrogenase: Veis_1285.
(S)-3-Hydroxybutanoyl-CoA <=> (R)-3-Hydroxybutanoyl-CoA (R03276, EC 5.1.2.3). Catalysed by 3-hydroxyacyl-CoA dehydrogenase / enoyl-CoA hydratase / 3-hydroxybutyryl-CoA epimerase: Veis_4457.
(R)-3-Hydroxybutanoyl-CoA <=> Poly-beta-hydroxybutyrate. n (R)-3-Hydroxybutanoyl-CoA <=> Poly-beta-hydroxybutyrate + n CoA (R04254, EC 2.3.1.304). Catalysed by poly[(R)-3-hydroxyalkanoate] polymerase subunit PhaC: Veis_3819.
Poly-beta-hydroxybutyrate <=> (R)-3-((R)-3-Hydroxybutanoyloxy)butanoate. Poly-beta-hydroxybutyrate + H2O <=> Poly[(R)-3-hydroxybutanoate]x + (R)-3-((R)-3-Hydroxybutanoyloxy)butanoate (R05118, EC 3.1.1.75). Catalysed by poly(3-hydroxybutyrate) depolymerase: Veis_0272.
3-Oxopropanoate <=> beta-Alanine. L-Alanine + 3-Oxopropanoate <=> Pyruvate + beta-Alanine (R00907, EC 2.6.1.18). Catalysed by beta-alanine--pyruvate transaminase: Veis_4437.
Propanoyl-CoA <=> Propanoyl phosphate. Propanoyl-CoA + Orthophosphate <=> Propanoyl phosphate + CoA (R00921, EC 2.3.1.8). Catalysed by phosphate acetyltransferase: Veis_3998.
Methylmalonate <=> (R)-Methylmalonyl-CoA. Methylmalonate + CoA + ATP <=> (R)-Methylmalonyl-CoA + AMP + Diphosphate (R03383, EC 6.2.1.-). Catalysed by malonyl-CoA/methylmalonyl-CoA synthetase: Veis_2752.
Propanoyl-CoA <=> 2-Methylacetoacetyl-CoA. Propanoyl-CoA + Acetyl-CoA <=> CoA + 2-Methylacetoacetyl-CoA (R00927, EC 2.3.1.16). Catalysed by acetyl-CoA acyltransferase: Veis_1791, Veis_4193, Veis_4960.
2-Chloro-3-oxoadipate <=> 2,5-Dichloro-4-oxohex-2-enedioate. 2,5-Dichloro-4-oxohex-2-enedioate + 2 NADH + 2 H+ <=> 2-Chloro-3-oxoadipate + Hydrochloric acid + 2 NAD+ (R06848, EC 1.3.1.32). Catalysed by maleylacetate reductase: Veis_4611.
2,5-Dichloro-4-oxohex-2-enedioate <=> 2,5-Dichloro-carboxymethylenebut-2-en-4-olide. 2,5-Dichloro-carboxymethylenebut-2-en-4-olide + H2O <=> 2,5-Dichloro-4-oxohex-2-enedioate (R06835, EC 3.1.1.45). Catalysed by carboxymethylenebutenolidase: Veis_1220.
L-Glutamate <=> L-Glutamine. L-Glutamine + H2O <=> L-Glutamate + Ammonia (R00256, EC 6.3.5.5). Catalysed by carbamoyl-phosphate synthase large subunit: Veis_1147; carbamoyl-phosphate synthase small subunit: Veis_1148.
L-Glutamate <=> D-Glutamate (R00260, EC 5.1.1.3). Catalysed by glutamate racemase: Veis_3213.
2-Oxoglutarate <=> L-Glutamate. 2 L-Glutamate + NADP+ <=> L-Glutamine + 2-Oxoglutarate + NADPH + H+ (R00114, EC 1.4.1.13). Catalysed by glutamate synthase (NADPH) large chain: Veis_2395; glutamate synthase (NADPH) small chain: Veis_2396.
L-Glutamate <=> (S)-1-Pyrroline-5-carboxylate. (S)-1-Pyrroline-5-carboxylate + NAD+ + 2 H2O <=> L-Glutamate + NADH + H+ (R00707, EC 1.2.1.88). Catalysed by 1-pyrroline-5-carboxylate dehydrogenase: Veis_4685; RHH-type transcriptional regulator, proline utilization regulon repressor / proline dehydrogenase / delta 1-pyrroline-5-carboxylate dehydrogenase: Veis_4442.
2-Oxoglutarate <=> L-Glutamate. L-Glutamate + NAD+ + H2O <=> 2-Oxoglutarate + Ammonia + NADH + H+ (R00243, EC 1.4.1.3). Catalysed by glutamate dehydrogenase (NAD(P)+): Veis_1702.
2-Hydroxy-3-oxopropanoate <=> 2-Dehydro-3-deoxy-D-glucarate. 2-Hydroxy-3-oxopropanoate + Pyruvate <=> 2-Dehydro-3-deoxy-D-glucarate (R03277, EC 4.1.2.20). Catalysed by 2-dehydro-3-deoxyglucarate aldolase: Veis_1189.
Glyoxylate <=> Glycolate. Glycolate + NADP+ <=> Glyoxylate + NADPH + H+ (R00465, EC 1.1.1.79). Catalysed by glyoxylate/hydroxypyruvate/2-ketogluconate reductase: Veis_2069; glyoxylate/hydroxypyruvate reductase: Veis_0512.
(4R)-4-Hydroxy-2-oxoglutarate <=> L-erythro-4-Hydroxyglutamate. L-erythro-4-Hydroxyglutamate + 2-Oxoglutarate <=> (4R)-4-Hydroxy-2-oxoglutarate + L-Glutamate (R05052, EC 2.6.1.1). Catalysed by aspartate aminotransferase: Veis_2902.
L-erythro-4-Hydroxyglutamate <=> L-1-Pyrroline-3-hydroxy-5-carboxylate. L-1-Pyrroline-3-hydroxy-5-carboxylate + NAD+ + 2 H2O <=> L-erythro-4-Hydroxyglutamate + NADH + H+ (R04444, EC 1.2.1.88). Catalysed by 1-pyrroline-5-carboxylate dehydrogenase: Veis_4685; RHH-type transcriptional regulator, proline utilization regulon repressor / proline dehydrogenase / delta 1-pyrroline-5-carboxylate dehydrogenase: Veis_4442.
L-erythro-4-Hydroxyglutamate <=> L-1-Pyrroline-3-hydroxy-5-carboxylate. L-1-Pyrroline-3-hydroxy-5-carboxylate + NADP+ + 2 H2O <=> L-erythro-4-Hydroxyglutamate + NADPH + H+ (R04445, EC 1.2.1.88). Catalysed by 1-pyrroline-5-carboxylate dehydrogenase: Veis_4685; RHH-type transcriptional regulator, proline utilization regulon repressor / proline dehydrogenase / delta 1-pyrroline-5-carboxylate dehydrogenase: Veis_4442.
L-erythro-4-Hydroxyglutamate <=> L-4-Hydroxyglutamate semialdehyde. L-erythro-4-Hydroxyglutamate + NADH + H+ <=> L-4-Hydroxyglutamate semialdehyde + NAD+ + H2O (R05051, EC 1.2.1.88). Catalysed by 1-pyrroline-5-carboxylate dehydrogenase: Veis_4685; RHH-type transcriptional regulator, proline utilization regulon repressor / proline dehydrogenase / delta 1-pyrroline-5-carboxylate dehydrogenase: Veis_4442.
Glyoxylate <=> Glycolate. Glycolate + Acceptor <=> Glyoxylate + Reduced acceptor (R00476, EC 1.1.99.14). Catalysed by glycolate dehydrogenase FAD-linked subunit: Veis_0625; glycolate dehydrogenase FAD-binding subunit: Veis_3312; glycolate dehydrogenase iron-sulfur subunit: Veis_3311.
Glycolaldehyde <=> Glycolate. Glycolaldehyde + NAD+ + H2O <=> Glycolate + NADH + H+ (R01333, EC 1.2.1.21). Catalysed by lactaldehyde dehydrogenase / glycolaldehyde dehydrogenase: Veis_4949.
Hydroxypyruvate <=> 2-Hydroxy-3-oxopropanoate (R01394, EC 5.3.1.22). Catalysed by hydroxypyruvate isomerase: Veis_0057.
Glycine <=> L-Threonine. L-Threonine <=> Glycine + Acetaldehyde (R00751, EC 4.1.2.48). Catalysed by threonine aldolase: Veis_1686.
D-Threonine <=> Glycine. D-Threonine <=> Glycine + Acetaldehyde (R08195, EC 4.1.2.42). Catalysed by D-threonine aldolase: Veis_3378.
alpha-Aminopropiononitrile <=> Alanine. alpha-Aminopropiononitrile + 2 H2O <=> Alanine + Ammonia (R03542, EC 3.5.5.1). Catalysed by nitrilase: Veis_4206.
gamma-Amino-gamma-cyanobutanoate <=> Glutamate. gamma-Amino-gamma-cyanobutanoate + 2 H2O <=> Glutamate + Ammonia (R01887, EC 3.5.5.1). Catalysed by nitrilase: Veis_4206.
L-Aspartate <=> D-Aspartate (R00491, EC 5.1.1.13). Catalysed by aspartate racemase: Veis_4736.
Pyruvate <=> (S)-Lactate. (S)-Lactate + 2 Ferricytochrome c <=> Pyruvate + 2 Ferrocytochrome c + 2 H+ (R00196, EC 1.1.2.3). Catalysed by L-lactate dehydrogenase (cytochrome): Veis_3178.
Acetate <=> Acetyl-CoA. ATP + Acetate + CoA <=> ADP + Acetyl-CoA + Orthophosphate (R00229, EC 6.2.1.13). Catalysed by acetate---CoA ligase (ADP-forming): Veis_0829, Veis_1809.
Acetate <=> Acetyl adenylate. ATP + Acetate <=> Diphosphate + Acetyl adenylate (R00316, EC 6.2.1.1). Catalysed by acetyl-CoA synthetase: Veis_3218.
Acetyl adenylate <=> Acetyl-CoA. Acetyl adenylate + CoA <=> AMP + Acetyl-CoA (R00236, EC 6.2.1.1). Catalysed by acetyl-CoA synthetase: Veis_3218.
Acetaldehyde <=> Acetate. Acetaldehyde + NAD+ + H2O <=> Acetate + NADH + H+ (R00710, EC 1.2.1.3). Catalysed by aldehyde dehydrogenase (NAD+): Veis_2689, Veis_3004, Veis_3509, Veis_4500.
Acetaldehyde <=> Acetate. Acetaldehyde + NADP+ + H2O <=> Acetate + NADPH + H+ (R00711, EC 1.2.1.-). Catalysed by aldehyde dehydrogenase: Veis_3514.
Phosphonoacetaldehyde <=> Phosphonoacetate. Phosphonoacetaldehyde + NAD+ + H2O <=> Phosphonoacetate + NADH + H+ (R04251, EC 1.2.1.-). Catalysed by phosphonoacetaldehyde dehydrogenase: Veis_1097.
Phosphonoacetate <=> Acetate. Phosphonoacetate + H2O <=> Acetate + Orthophosphate (R00318, EC 3.11.1.2). Catalysed by phosphonoacetate hydrolase: Veis_1096.
Methylphosphonate <=> alpha-D-Ribose 1-methylphosphonate 5-triphosphate. ATP + Methylphosphonate <=> alpha-D-Ribose 1-methylphosphonate 5-triphosphate + Adenine (R10185, EC 2.7.8.37). Catalysed by alpha-D-ribose 1-methylphosphonate 5-triphosphate synthase subunit PhnL: Veis_2962; alpha-D-ribose 1-methylphosphonate 5-triphosphate synthase subunit PhnI: Veis_2959; alpha-D-ribose 1-methylphosphonate 5-triphosphate synthase subunit PhnH: Veis_2958; alpha-D-ribose 1-methylphosphonate 5-triphosphate synthase subunit PhnG: Veis_2957.
alpha-D-Ribose 1-methylphosphonate 5-triphosphate <=> alpha-D-Ribose 1-methylphosphonate 5-phosphate. alpha-D-Ribose 1-methylphosphonate 5-triphosphate + H2O <=> alpha-D-Ribose 1-methylphosphonate 5-phosphate + Diphosphate (R10186, EC 3.6.1.63). Catalysed by alpha-D-ribose 1-methylphosphonate 5-triphosphate diphosphatase: Veis_2963.
alpha-D-Ribose 1-methylphosphonate 5-phosphate <=> alpha-D-Ribose 1,2-cyclic phosphate 5-phosphate. alpha-D-Ribose 1-methylphosphonate 5-phosphate + S-Adenosyl-L-methionine + Reduced acceptor <=> alpha-D-Ribose 1,2-cyclic phosphate 5-phosphate + Methane + L-Methionine + 5'-Deoxyadenosine + Acceptor (R10204, EC 4.7.1.1). Catalysed by alpha-D-ribose 1-methylphosphonate 5-phosphate C-P lyase: Veis_2960.
D-Ribose 1,5-bisphosphate <=> 5-Phospho-alpha-D-ribose 1-diphosphate. D-Ribose 1,5-bisphosphate + ATP <=> 5-Phospho-alpha-D-ribose 1-diphosphate + ADP (R06836, EC 2.7.4.23). Catalysed by ribose 1,5-bisphosphokinase: Veis_2955.
(S)-Lactate <=> Lactoyl-CoA. Lactoyl-CoA + Propanoate <=> (S)-Lactate + Propanoyl-CoA (R01449, EC 2.8.3.1). Catalysed by propionate CoA-transferase: Veis_0883, Veis_3570.
Methylglyoxal <=> Pyruvate. Methylglyoxal + NAD+ + H2O <=> Pyruvate + NADH + H+ (R00203, EC 1.2.1.22). Catalysed by lactaldehyde dehydrogenase / glycolaldehyde dehydrogenase: Veis_4949.
Pyruvate <=> (R)-Lactate. (R)-Lactate + 2 Ferricytochrome c <=> Pyruvate + 2 Ferrocytochrome c + 2 H+ (R00197, EC 1.1.2.4). Catalysed by D-lactate dehydrogenase (cytochrome): Veis_0025.
Pyruvate <=> Acetyl-CoA. Pyruvate + CoA + NAD+ <=> Acetyl-CoA + CO2 + NADH + H+ (R00209, EC 1.2.1.104). Catalysed by pyruvate dehydrogenase E1 component: Veis_1919; dihydrolipoyl dehydrogenase: Veis_1917, Veis_3977; pyruvate dehydrogenase E2 component (dihydrolipoyllysine-residue acetyltransferase): Veis_1918.
Pyruvate <=> L-Cysteine. L-Cysteine + H2O <=> Hydrogen sulfide + Pyruvate + Ammonia (R00782, EC 4.4.1.13). Catalysed by cysteine-S-conjugate beta-lyase: Veis_3409, Veis_3477, Veis_4134.

This pathway is Metabolic pathways - Verminephrobacter eiseniae.
KEGG pathway vei01100
